Inositol phosphate metabolism - Parageobacillus thermoglucosidasius DSM 2542
KEGG pathway ptl00562
Organism: Parageobacillus thermoglucosidasius DSM 2542 (Prokaryotes > Bacteria > Bacilli > Parageobacillus)
Derived from the reference map by orthology, which does not show that the pathway is active here.
Class: Metabolism > Carbohydrate metabolism

[Reactions]
1D-myo-Inositol 3-phosphate => myo-Inositol. 1D-myo-Inositol 3-phosphate + H2O <=> myo-Inositol + Orthophosphate (R01187, EC 3.1.3.25). Catalysed by myo-inositol-1(or 4)-monophosphatase: AOT13_08345.
Inositol 1-phosphate => myo-Inositol. Inositol 1-phosphate + H2O <=> myo-Inositol + Orthophosphate (R01185, EC 3.1.3.25). Catalysed by myo-inositol-1(or 4)-monophosphatase: AOT13_08345.
3-Oxopropanoate => Acetyl-CoA. 3-Oxopropanoate + CoA + NAD+ <=> Acetyl-CoA + CO2 + NADH + H+ (R00705, EC 1.2.1.18, 1.2.1.27). Catalysed by malonate-semialdehyde dehydrogenase (acetylating) / methylmalonate-semialdehyde dehydrogenase: AOT13_10105, AOT13_11145.
3-Oxopropanoate => Acetyl-CoA. 3-Oxopropanoate + CoA + NADP+ <=> Acetyl-CoA + CO2 + NADPH + H+ (R00706, EC 1.2.1.18). Catalysed by malonate-semialdehyde dehydrogenase (acetylating) / methylmalonate-semialdehyde dehydrogenase: AOT13_10105, AOT13_11145.
Glycerone phosphate => D-Glyceraldehyde 3-phosphate. D-Glyceraldehyde 3-phosphate <=> Glycerone phosphate (R01015, EC 5.3.1.1). Catalysed by triosephosphate isomerase (TIM): tpiA (AOT13_00750).
myo-Inositol 4-phosphate => myo-Inositol. myo-Inositol 4-phosphate + H2O <=> myo-Inositol + Orthophosphate (R01186, EC 3.1.3.25). Catalysed by myo-inositol-1(or 4)-monophosphatase: AOT13_08345.
